Nitrogen metabolism in Streptococcus dysgalactiae subsp. equisimilis
Subsystem of 119602.565 (emmamglass/ProbioticsAndWomensHealth), a genome-scale metabolic model of Streptococcus dysgalactiae subsp. equisimilis. It holds 4 reactions and 7 genes.
The model file names no subsystems; reactions are grouped by the subsystem or pathway that their identifiers have in BiGG, VMH, KEGG or MetaCyc, so a group may be only a fragment of its pathway.
The model names genes by KEGG entries, such as sds:SDEG_0796. These are probably homologs, not this organism's own genes.

reaction | equation | compartment | EC | gene rule | PMID
rxn01016_c: ATP:carbamate phosphotransferase | Carbamate + ATP ⇌ ADP + Carbamoylphosphate | cytosol | 2.7.2.2 | haxi:HAALTHF_04080n or sds:SDEG_0796 or sdg:SDE12394_04285 or sdg:SDE12394_08015 | -
rxn14250_c: ethylnitronate:oxygen 2-oxidoreductase (nitrite-forming) | Ethylnitronate + O2 + H+ + FMNH2 ⇌ Nitrite + H2O + FMN + Acetaldehyde | cytosol | 1.13.12.16 | abut:Ami103574_14870 or amij:EQM06_11510 | -
rxn14028_c: ammonium-hydroxide:NADP+ oxidoreductase | 3 NADH + 4 H+ + Nitrite → NH4OH + H2O + 3 NAD | cytosol | 1.7.1.4 | sale:EPH95_11485 | -
rxn05893_c: Ammonia:ferredoxin oxidoreductase | 2 H2O + NH3 + 6 Oxidizedferredoxin ⇌ 7 H+ + Nitrite + 6 Reducedferredoxin | cytosol | 1.7.7.1 | - | -